Histidine metabolism in Homo sapiens
Subsystem of Generic genome-scale metabolic model of Homo sapiens (QuantitativeBiology/ai-hackathon-humangem), a genome-scale metabolic model of Homo sapiens. It holds 20 reactions and 43 genes.

- acetylcarnosine + CoA + H+ ⇌ acetyl-CoA + carnosine in the cytosol. N-alpha-acetyltransferase 10, NatA catalytic subunit (acetylcarnosine) (EC 2.3.1.255), encoded by NAA10. PMID 9916263, 11390029, 1127438.
- acetyl-CoA + S-[2-carboxy-1-(1H-imidazol-4-yl)ethyl]-L-cysteine → CoA + H+ + N-acetyl-S-[2-carboxy-1-(1H-imidazol-4-yl)ethyl]-L-cysteine in the cytosol. very-long-chain 3-oxoacyl-CoA synthase (acetyl-CoA) (EC 2.3.1.199), encoded by ELOVL1 or ELOVL3 or ELOVL7 or ELOVL2. PMID 8898873, 11669511.
- H2O + N-acetyl-S-[2-carboxy-1-(1H-imidazol-4-yl)ethyl]-L-cysteine ⇌ acetate + S-[2-carboxy-1-(1H-imidazol-4-yl)ethyl]-L-cysteine in the cytosol. N-acetyl-S-[2-carboxy-1-(1H-imidazol-4-yl)ethyl]-L-cysteine hydrolysis (EC 3.5.1.-), encoded by SIRT2 or SIRT6 or SIRT1 or SIRT5 or OARD1 or ACY3 or MACROD1 or NAAA or SIRT3 or NTAN1 or MACROD2 or SIRT7. PMID 11669511, 8898873.
- 2 H2O + S-[2-carboxy-1-(1H-imidazol-4-yl)ethyl]glutathione ⇌ glutamate + glycine + S-[2-carboxy-1-(1H-imidazol-4-yl)ethyl]-L-cysteine in the cytosol. S-[2-carboxy-1-(1H-imidazol-4-yl)ethyl]glutathione hydrolysis (EC 3.5.1.-), encoded by SIRT6 or SIRT1 or SIRT5 or OARD1 or ACY3 or MACROD1 or SIRT3 or NTAQ1 or NTAN1 or SIRT7.
- 5-formiminotetrahydrofolate + glutamate ⇌ H+ + N-formimino-L-glutamate + THF in the cytosol. 5-Formiminotetrahydrofolate:L-glutamate N-formiminotransferase (EC 2.1.2.5), encoded by FTCD. PMID 10773664, 13672973, 14697341, 15272307, 7050870, 9677387.
- H2O + S-[2-carboxy-1-(1H-imidazol-4-yl)ethyl]-L-cysteine → NH4+ + S-[2-carboxy-1-(1H-imidazol-4-yl)ethyl]-3-thiolactate in the cytosol. S-[2-carboxy-1-(1H-imidazol-4-yl)ethyl]-L-cysteine hydrolysis (EC 3.5.1.-), encoded by SIRT2 or SIRT6 or SIRT1 or SIRT5 or OARD1 or ACY3 or NTAQ1 or NTAN1 or SIRT7. PMID 11669511.
- H2O + imidazole-4-acetaldehyde + NAD+ → 2 H+ + imidazole-4-acetate + NADH in the mitochondria. Imidazole acetaldehyde:NAD+ oxidoreductase (EC 1.2.1.4, 1.2.1.5), encoded by ALDH2 or ALDH1B1 or ALDH7A1.
- H+ + histidine → CO2 + histamine in the cytosol. L-histidine carboxy-lyase (histamine-forming) (EC 4.1.1.22, 4.1.1.28), encoded by HDC. PMID 11513473, 6778871.
- histamine + SAM → H+ + N-methylhistamine + SAH in the cytosol. S-Adenosyl-L-methionine:histamine N-tele-methyltransferase (EC 2.1.1.8), encoded by HNMT.
- H2O + N-methylhistamine + O2 → H+ + H2O2 + methylimidazole-acetaldehyde + NH3 in the cytosol. N-methylhistamine:oxygen oxidoreductase (deaminating) (EC 1.4.3.4), encoded by AOC1 or MAOB or AOC3 or AOC2 or MAOA.
- H2O + methylimidazole-acetaldehyde + NAD+ → 2 H+ + methylimidazoleacetic acid + NADH in the cytosol. 3-Methylimidazole acetaldehyde:NAD+ oxidoreductase (EC 1.2.1.5), encoded by ALDH3B1 or ALDH3A1 or ALDH3B2 or ALDH1A3.
- H2O + histamine + O2 → H+ + H2O2 + imidazole-4-acetaldehyde + NH3 in the cytosol. amine oxidase copper containing (histamine) (EC 1.4.3.21, 1.4.3.22), encoded by AOC1 or AOC3 or AOC2.
- H2O + imidazole-4-acetaldehyde + NAD+ → 2 H+ + imidazole-4-acetate + NADH in the cytosol. Imidazole acetaldehyde:NAD+ oxidoreductase (EC 1.2.1.3), encoded by ALDH3A2 or ALDH2 or ALDH1B1 or ALDH9A1 or ALDH7A1.
- histidine → H+ + NH3 + urocanate in the cytosol. L-histidine ammonia-lyase (urocanate-forming) (EC 4.3.1.3), encoded by HAL. PMID 9432011.
- H2O + urocanate → 4-imidazolone-5-propanoate in the cytosol. 4,5-Dihydro-4-oxo-5-imidazolepropanoate hydro-lyase (EC 4.2.1.49), encoded by UROC1. PMID 14702039.
- 4-imidazolone-5-propanoate + H2O → H+ + N-formimino-L-glutamate in the cytosol. 4-imidazolone-5-propanoate amidohydrolase (EC 3.5.2.7), encoded by AMDHD1. PMID 13739526, 13914653.
- GSH + urocanate ⇌ S-[2-carboxy-1-(1H-imidazol-4-yl)ethyl]glutathione in the cytosol. GSH to S-[2-carboxy-1-(1H-imidazol-4-yl)ethyl]glutathione conversion (EC 2.5.1.-), encoded by ARID4B or UBIAD1. PMID 11669511.
- 4-aminobutyrate + ATP + histidine → AMP + H+ + homocarnosine + PPi in the cytosol. Formation of homocarnosine (EC 6.3.2.11), encoded by CARNS1. PMID 448355, 487087.
- H2O + homocarnosine → 4-aminobutyrate + histidine in the cytosol. Hydrolysis of homocarnosine (EC 3.4.13.18, 3.4.13.20), encoded by CNDP2 or CNDP1. PMID 2334521, 4026801.
- histidine + SAM ⇌ H+ + SAH + 3-Methylhistidine in the cytosol. Formation of Methyl-Histidine (EC 2.1.1.-), no gene assigned. PMID 21962087.